# Biosynthesis of secondary metabolites - Roseomonas fluvialis (part 3 of 3)
KEGG pathway rfl01110
Organism: Roseomonas fluvialis (Prokaryotes > Bacteria > Alphaproteobacteria > Roseomonas)
Projected from a reference pathway through KEGG orthologs, so not all of it need apply to this organism.
Only part of this genome's gene assignments is listed here.

Further reactions:
* Phosphatidylserine <=> Phosphatidylethanolamine. Phosphatidylserine <=> Phosphatidylethanolamine + CO2 (R02055, EC 4.1.1.65). Catalysed by phosphatidylserine decarboxylase: psd (Rmf_34850).
* Phosphatidylethanolamine <=> Phosphatidyl-N-methylethanolamine. S-Adenosyl-L-methionine + Phosphatidylethanolamine <=> S-Adenosyl-L-homocysteine + Phosphatidyl-N-methylethanolamine (R02056, EC 2.1.1.17). Catalysed by phosphatidylethanolamine/phosphatidyl-N-methylethanolamine N-methyltransferase: PmtA (Rmf_02450), Rmf_21400.
* Phosphatidyl-N-methylethanolamine <=> Phosphatidyl-N-dimethylethanolamine. S-Adenosyl-L-methionine + Phosphatidyl-N-methylethanolamine <=> S-Adenosyl-L-homocysteine + Phosphatidyl-N-dimethylethanolamine (R03424, EC 2.1.1.71). Catalysed by phosphatidylethanolamine/phosphatidyl-N-methylethanolamine N-methyltransferase: PmtA, Rmf_21400.
* Phosphatidyl-N-dimethylethanolamine <=> Phosphatidylcholine. S-Adenosyl-L-methionine + Phosphatidyl-N-dimethylethanolamine <=> S-Adenosyl-L-homocysteine + Phosphatidylcholine (R01320, EC 2.1.1.71). Catalysed by phosphatidylethanolamine/phosphatidyl-N-methylethanolamine N-methyltransferase: PmtA, Rmf_21400.
* ADP <=> ATP. ATP + NDP <=> ADP + Nucleoside triphosphate (R00331, EC 2.7.4.6). Catalysed by nucleoside-diphosphate kinase: ndk (Rmf_37720).
* L-Glutamate 5-semialdehyde <=> L-Glutamyl 5-phosphate. L-Glutamate 5-semialdehyde + Orthophosphate + NADP+ <=> L-Glutamyl 5-phosphate + NADPH + H+ (R03313, EC 1.2.1.41). Catalysed by glutamate-5-semialdehyde dehydrogenase: proA (Rmf_40450).
* N-Acetyl-L-glutamate 5-semialdehyde <=> N-Acetyl-L-glutamate 5-phosphate. N-Acetyl-L-glutamate 5-semialdehyde + Orthophosphate + NADP+ <=> N-Acetyl-L-glutamate 5-phosphate + NADPH + H+ (R03443, EC 1.2.1.38). Catalysed by N-acetyl-gamma-glutamyl-phosphate reductase: argC (Rmf_22550).
* L-Ornithine <=> Putrescine. L-Ornithine <=> Putrescine + CO2 (R00670, EC 4.1.1.17). Catalysed by ornithine decarboxylase: Rmf_12940, Rmf_45620.
* S-Adenosylmethioninamine + Putrescine <=> Spermidine. S-Adenosylmethioninamine + Putrescine <=> 5'-Methylthioadenosine + Spermidine (R01920, EC 2.5.1.16). Catalysed by spermidine synthase: Rmf_07450, speE (Rmf_29450).
* sn-Glycerol 3-phosphate <=> Glycerone phosphate. sn-Glycerol 3-phosphate + NAD+ <=> Glycerone phosphate + NADH + H+ (R00842, EC 1.1.1.94). Catalysed by glycerol-3-phosphate dehydrogenase (NAD(P)+): gpsA (Rmf_06170).
* sn-Glycerol 3-phosphate <=> Glycerone phosphate. sn-Glycerol 3-phosphate + NADP+ <=> Glycerone phosphate + NADPH + H+ (R00844, EC 1.1.1.94). Catalysed by glycerol-3-phosphate dehydrogenase (NAD(P)+): gpsA.
* sn-Glycerol 3-phosphate <=> Glycerone phosphate. sn-Glycerol 3-phosphate + FAD <=> Glycerone phosphate + FADH2 (R00848, EC 1.1.5.3). Catalysed by glycerol-3-phosphate dehydrogenase: Rmf_00370.
* sn-Glycerol 3-phosphate <=> 1-Acyl-sn-glycerol 3-phosphate. Acyl phosphate + sn-Glycerol 3-phosphate <=> 1-Acyl-sn-glycerol 3-phosphate + Orthophosphate (R12241, EC 2.3.1.275). Catalysed by acyl phosphate:glycerol-3-phosphate acyltransferase: plsY (Rmf_21490).
* D-Ribulose 5-phosphate <=> D-Xylulose 5-phosphate (R01529, EC 5.1.3.1). Catalysed by ribulose-phosphate 3-epimerase: Rmf_49850.
* 2-Polyprenyl-6-methoxyphenol <=> 2-Polyprenyl-6-methoxy-1,4-benzoquinone. 2-Polyprenyl-6-methoxyphenol + Oxygen <=> 2-Polyprenyl-6-methoxy-1,4-benzoquinone + H2O (R08773, EC 1.14.13.-). Catalysed by 2-octaprenyl-6-methoxyphenol hydroxylase: Rmf_49140.
* 2-Polyprenyl-6-methoxy-1,4-benzoquinone <=> 2-Polyprenyl-3-methyl-6-methoxy-1,4-benzoquinone. 2-Polyprenyl-6-methoxy-1,4-benzoquinone + S-Adenosyl-L-methionine <=> 2-Polyprenyl-3-methyl-6-methoxy-1,4-benzoquinone + S-Adenosyl-L-homocysteine (R08774). Catalysed by demethylmenaquinone methyltransferase / 2-methoxy-6-polyprenyl-1,4-benzoquinol methylase: Rmf_26690, ubiE.
* 2-Polyprenyl-3-methyl-6-methoxy-1,4-benzoquinone <=> 2-Polyprenyl-3-methyl-5-hydroxy-6-methoxy-1,4-benzoquinone. 2-Polyprenyl-3-methyl-6-methoxy-1,4-benzoquinone + Reduced acceptor + Oxygen <=> 2-Polyprenyl-3-methyl-5-hydroxy-6-methoxy-1,4-benzoquinone + Acceptor + H2O (R08775, EC 1.14.13.-). Catalysed by 3-demethoxyubiquinol 3-hydroxylase: coq7, Rmf_47570.
* D-Fructose 1,6-bisphosphate <=> Glycerone phosphate + D-Glyceraldehyde 3-phosphate (R01068, EC 4.1.2.13). Catalysed by fructose-bisphosphate aldolase, class I: Rmf_14000.
* D-Glyceraldehyde 3-phosphate <=> Glycerone phosphate (R01015, EC 5.3.1.1). Catalysed by triosephosphate isomerase (TIM): tpiA (Rmf_32340).
* D-Glyceraldehyde 3-phosphate <=> 3-Phospho-D-glyceroyl phosphate. D-Glyceraldehyde 3-phosphate + Orthophosphate + NAD+ <=> 3-Phospho-D-glyceroyl phosphate + NADH + H+ (R01061, EC 1.2.1.12). Catalysed by glyceraldehyde 3-phosphate dehydrogenase (phosphorylating): gapA_1 (Rmf_08530).
* D-Glyceraldehyde 3-phosphate + D-Fructose 6-phosphate <=> D-Erythrose 4-phosphate + D-Xylulose 5-phosphate. D-Fructose 6-phosphate + D-Glyceraldehyde 3-phosphate <=> D-Erythrose 4-phosphate + D-Xylulose 5-phosphate (R01067, EC 2.2.1.1). Catalysed by transketolase: Rmf_08540.
* D-Glyceraldehyde 3-phosphate + Sedoheptulose 7-phosphate <=> D-Xylulose 5-phosphate + D-Ribose 5-phosphate. Sedoheptulose 7-phosphate + D-Glyceraldehyde 3-phosphate <=> D-Ribose 5-phosphate + D-Xylulose 5-phosphate (R01641, EC 2.2.1.1). Catalysed by transketolase: Rmf_08540.
* D-Ribose 5-phosphate <=> 5-Phospho-alpha-D-ribose 1-diphosphate. ATP + D-Ribose 5-phosphate <=> AMP + 5-Phospho-alpha-D-ribose 1-diphosphate (R01049, EC 2.7.6.1). Catalysed by ribose-phosphate pyrophosphokinase: prs (Rmf_48160).
* D-Ribose 5-phosphate <=> D-Ribulose 5-phosphate (R01056, EC 5.3.1.6). Catalysed by ribose 5-phosphate isomerase B: Rmf_19350.
* D-Glyceraldehyde 3-phosphate + Sedoheptulose 7-phosphate <=> D-Erythrose 4-phosphate + D-Fructose 6-phosphate. Sedoheptulose 7-phosphate + D-Glyceraldehyde 3-phosphate <=> D-Erythrose 4-phosphate + D-Fructose 6-phosphate (R08575, EC 2.2.1.2). Catalysed by transaldolase: tal (Rmf_08690).
* D-Fructose 6-phosphate <=> D-Fructose 1,6-bisphosphate. D-Fructose 1,6-bisphosphate + H2O <=> D-Fructose 6-phosphate + Orthophosphate (R00762, EC 3.1.3.11). Catalysed by fructose-1,6-bisphosphatase II / sedoheptulose-1,7-bisphosphatase: Rmf_22660.
* 2-Oxoadipate <=> Glutaryl-CoA. 2-Oxoadipate + CoA + NAD+ <=> Glutaryl-CoA + CO2 + NADH + H+ (R01933, EC 1.2.1.-). Catalysed by dihydrolipoyl dehydrogenase: Rmf_32170, lpdA; 2-oxoglutarate dehydrogenase E2 component (dihydrolipoamide succinyltransferase): sucB.
* Glutaryl-CoA <=> Crotonoyl-CoA. Glutaryl-CoA + Electron-transferring flavoprotein <=> Crotonoyl-CoA + Reduced electron-transferring flavoprotein + CO2 (R02488, EC 1.3.8.6). Catalysed by glutaryl-CoA dehydrogenase: gcdH (Rmf_12470).
* Indole <=> L-Tryptophan. L-Serine + Indole <=> L-Tryptophan + H2O (R00674, EC 4.2.1.20). Catalysed by tryptophan synthase alpha chain: trpA; tryptophan synthase beta chain: trpB.
* S-Adenosyl-L-methionine <=> S-Adenosylmethioninamine. S-Adenosyl-L-methionine + H+ <=> S-Adenosylmethioninamine + CO2 (R00178, EC 4.1.1.50). Catalysed by S-adenosylmethionine decarboxylase: Rmf_29460.
* Urea-1-carboxylate <=> CO2. Urea-1-carboxylate + H2O <=> 2 CO2 + 2 Ammonia (R00005, EC 3.5.1.54). Catalysed by allophanate hydrolase: Rmf_00520.
* Agmatine <=> Putrescine. Agmatine + H2O <=> Putrescine + Urea (R01157, EC 3.5.3.11). Catalysed by agmatinase: Rmf_45240.
* Prephenate <=> 3-(4-Hydroxyphenyl)pyruvate. Prephenate + NAD+ <=> 3-(4-Hydroxyphenyl)pyruvate + CO2 + NADH + H+ (R01728, EC 1.3.1.12). Catalysed by cyclohexadieny/prephenate dehydrogenase: Rmf_01890.
* Isocitrate <=> Oxalosuccinate. Isocitrate + NADP+ <=> Oxalosuccinate + NADPH + H+ (R01899, EC 1.1.1.42). Catalysed by isocitrate dehydrogenase: Rmf_29220.
* Oxalosuccinate <=> 2-Oxoglutarate. Oxalosuccinate <=> 2-Oxoglutarate + CO2 (R00268, EC 1.1.1.42). Catalysed by isocitrate dehydrogenase: Rmf_29220.
* (S)-Malate <=> Fumarate. (S)-Malate <=> Fumarate + H2O (R01082, EC 4.2.1.2). Catalysed by fumarate hydratase, class I: Rmf_10690; fumarate hydratase subunit alpha: fumA (Rmf_06300); fumarate hydratase subunit beta: fumB (Rmf_06290); fumarate hydratase, class II: fumC1 (Rmf_10620), fumC2 (Rmf_41370).
* alpha-D-Glucose 6-phosphate <=> beta-D-Glucose 6-phosphate (R02739, EC 5.3.1.9). Catalysed by glucose-6-phosphate isomerase: pgi (Rmf_49670).
* 6-Phospho-D-gluconate <=> D-Ribulose 5-phosphate. 6-Phospho-D-gluconate + NADP+ <=> D-Ribulose 5-phosphate + CO2 + NADPH + H+ (R01528, EC 1.1.1.44). Catalysed by 6-phosphogluconate dehydrogenase: Rmf_30860.
* 6-Phospho-D-gluconate <=> D-Ribulose 5-phosphate. 6-Phospho-D-gluconate + NAD+ <=> D-Ribulose 5-phosphate + CO2 + NADH + H+ (R10221, EC 1.1.1.343). Catalysed by 6-phosphogluconate dehydrogenase: Rmf_30860.
* alpha-D-Glucose 6-phosphate <=> beta-D-Fructose 6-phosphate (R02740, EC 5.3.1.9). Catalysed by glucose-6-phosphate isomerase: pgi.
* alpha-D-Glucose 6-phosphate <=> D-Fructose 6-phosphate (R13199, EC 5.3.1.9). Catalysed by glucose-6-phosphate isomerase: pgi.
* D-Glucono-1,5-lactone <=> D-Gluconic acid. D-Glucono-1,5-lactone + H2O <=> D-Gluconic acid (R01519, EC 3.1.1.17). Catalysed by gluconolactonase: Rmf_45900.
* D-Gluconic acid <=> 6-Phospho-D-gluconate. ATP + D-Gluconic acid <=> ADP + 6-Phospho-D-gluconate (R01737, EC 2.7.1.12). Catalysed by gluconokinase: Rmf_30850.
* D-Glucose 6-phosphate <=> D-Fructose 6-phosphate (R00771, EC 5.3.1.9). Catalysed by glucose-6-phosphate isomerase: pgi.
* myo-Inositol <=> 2,4,6/3,5-Pentahydroxycyclohexanone. myo-Inositol + NAD+ <=> 2,4,6/3,5-Pentahydroxycyclohexanone + NADH + H+ (R01183, EC 1.1.1.18). Catalysed by myo-inositol 2-dehydrogenase / D-chiro-inositol 1-dehydrogenase: iolG (Rmf_50970).
* Starch <=> D-Glucose 1-phosphate. Starch + Orthophosphate <=> Amylose + D-Glucose 1-phosphate (R02111, EC 2.4.1.1). Catalysed by glycogen phosphorylase: Rmf_43700.
* 1-Hydroxy-1,2-dihydrolycopene <=> 3,4-Dihydroanhydrorhodovibrin. 1-Hydroxy-1,2-dihydrolycopene + S-Adenosyl-L-methionine <=> 3,4-Dihydroanhydrorhodovibrin + S-Adenosyl-L-homocysteine (R07527, EC 2.1.1.210). Catalysed by demethylspheroidene O-methyltransferase: Rmf_22210.
* 3,4-Dihydroanhydrorhodovibrin <=> 3',4'-Dihydrorhodovibrin. 3,4-Dihydroanhydrorhodovibrin + H2O <=> 3',4'-Dihydrorhodovibrin (R07528, EC 4.2.1.131). Catalysed by carotenoid 1,2-hydratase: Rmf_22360.
* 3',4'-Dihydrorhodovibrin <=> 3,4,3',4'-Tetrahydrospirilloxanthin. 3',4'-Dihydrorhodovibrin + S-Adenosyl-L-methionine <=> 3,4,3',4'-Tetrahydrospirilloxanthin + S-Adenosyl-L-homocysteine (R07529, EC 2.1.1.210). Catalysed by demethylspheroidene O-methyltransferase: Rmf_22210.
* L-Homoserine <=> O-Succinyl-L-homoserine. Succinyl-CoA + L-Homoserine <=> CoA + O-Succinyl-L-homoserine (R01777, EC 2.3.1.46). Catalysed by homoserine O-acetyltransferase/O-succinyltransferase: metX (Rmf_01860), Rmf_37560, Rmf_51580.
* Succinate <=> Succinyl-CoA. ATP + Succinate + CoA <=> ADP + Orthophosphate + Succinyl-CoA (R00405, EC 6.2.1.5). Catalysed by succinyl-CoA synthetase alpha subunit: Rmf_45790; succinyl-CoA synthetase beta subunit: sucC (Rmf_45780).
* Succinate <=> Fumarate. Quinone + Succinate <=> Hydroquinone + Fumarate (R02164, EC 1.3.5.1). Catalysed by succinate dehydrogenase flavoprotein subunit: Rmf_08750; succinate dehydrogenase iron-sulfur subunit: sdhB (Rmf_08740); succinate dehydrogenase cytochrome b subunit: Rmf_08770; succinate dehydrogenase membrane anchor subunit: Rmf_08760; succinate dehydrogenase flavoprotein subunit: sdhA (Rmf_30600); succinate dehydrogenase iron-sulfur subunit: frdB (Rmf_30520); succinate dehydrogenase subunit C: Rmf_30530; succinate dehydrogenase subunit D: Rmf_30540.
* L-Threonine <=> Glycine. L-Threonine <=> Glycine + Acetaldehyde (R00751, EC 4.1.2.48). Catalysed by threonine aldolase: Rmf_32110.
* L-Threonine <=> 2-Oxobutanoate. L-Threonine <=> 2-Oxobutanoate + Ammonia (R00996, EC 4.3.1.19). Catalysed by threonine dehydratase: Rmf_00220, Rmf_00760, Rmf_36940, Rmf_44850.
* Chlorobactene <=> Hydroxychlorobactene. Chlorobactene + H2O <=> Hydroxychlorobactene (R07543, EC 4.2.1.131). Catalysed by carotenoid 1,2-hydratase: Rmf_22360.
* Penicillin <=> Penicilloic acid. Penicillin + H2O <=> Penicilloic acid (R06363, EC 3.5.2.6). Catalysed by beta-lactamase class A: Rmf_26030.
* Fe-coproporphyrin III <=> Coproporphyrin III. Fe-coproporphyrin III + 2 H+ <=> Coproporphyrin III + Fe2+ (R11329, EC 4.99.1.9). Catalysed by protoporphyrin/coproporphyrin ferrochelatase: hemH.
* Aminofructose 6-phosphate <=> Iminoerythrose 4-phosphate. Aminofructose 6-phosphate + D-Ribose 5-phosphate <=> Iminoerythrose 4-phosphate + Sedoheptulose 7-phosphate (R06590, EC 2.2.1.1). Catalysed by transketolase: Rmf_08540.
* 4,4'-Diaponeurosporene <=> 4,4'-Diaponeurosporenic acid. 4,4'-Diaponeurosporene + 3 Reduced acceptor + 3 Oxygen <=> 4,4'-Diaponeurosporenic acid + 3 Acceptor + 4 H2O (R07654). Catalysed by diapolycopene oxygenase: Rmf_41720.
* 4,4'-Diapolycopene <=> 4,4'-Diapolycopenedial. 4,4'-Diapolycopene + 4 Reduced acceptor + 4 Oxygen <=> 4,4'-Diapolycopenedial + 4 Acceptor + 6 H2O (R09671, EC 1.14.99.44). Catalysed by diapolycopene oxygenase: Rmf_41720.
* AMP <=> ADP. ATP + AMP <=> 2 ADP (R00127, EC 2.7.4.3). Catalysed by adenylate kinase: adk (Rmf_40940).
* IMP <=> 1-(5'-Phosphoribosyl)-5-formamido-4-imidazolecarboxamide. IMP + H2O <=> 1-(5'-Phosphoribosyl)-5-formamido-4-imidazolecarboxamide (R01127, EC 3.5.4.10). Catalysed by phosphoribosylaminoimidazolecarboxamide formyltransferase / IMP cyclohydrolase: purH (Rmf_52590).
* IMP <=> Xanthosine 5'-phosphate. IMP + NAD+ + H2O <=> Xanthosine 5'-phosphate + NADH + H+ (R01130, EC 1.1.1.205). Catalysed by IMP dehydrogenase: guaB (Rmf_15080).
* Xanthosine 5'-phosphate <=> Xanthine. Xanthosine 5'-phosphate + Diphosphate <=> Xanthine + 5-Phospho-alpha-D-ribose 1-diphosphate (R02142, EC 2.4.2.22). Catalysed by xanthine phosphoribosyltransferase: gpt (Rmf_27020).
* Xanthosine 5'-phosphate <=> Xanthosine. Xanthosine 5'-phosphate + H2O <=> Xanthosine + Orthophosphate (R02719, EC 3.1.3.5). Catalysed by 5'-nucleotidase / UDP-sugar diphosphatase: Rmf_01130.
* L-Asparagine <=> L-Aspartate. L-Asparagine + H2O <=> L-Aspartate + Ammonia (R00485, EC 3.5.1.1). Catalysed by L-asparaginase: ansA (Rmf_18640), ansB (Rmf_38590).
* Sulfate <=> Adenylyl sulfate. ATP + Sulfate <=> Diphosphate + Adenylyl sulfate (R00529, EC 2.7.7.4). Catalysed by bifunctional enzyme CysN/CysC: Rmf_17960; sulfate adenylyltransferase subunit 2: cysD (Rmf_17970).
* L-Asparagine <=> L-Aspartate. ATP + L-Aspartate + L-Glutamine + H2O <=> AMP + Diphosphate + L-Asparagine + L-Glutamate (R00578, EC 6.3.5.4). Catalysed by asparagine synthase (glutamine-hydrolysing): Rmf_38270.
* N-Acetylornithine <=> L-Ornithine. N-Acetylornithine + H2O <=> Acetate + L-Ornithine (R00669, EC 3.5.1.16). Catalysed by acetylornithine deacetylase: Rmf_05650, Rmf_16210, Rmf_27130, Rmf_47720.
* Ethanol <=> Acetaldehyde. Ethanol + NAD+ <=> Acetaldehyde + NADH + H+ (R00754, EC 1.1.1.1). Catalysed by S-(hydroxymethyl)glutathione dehydrogenase / alcohol dehydrogenase: adhC2 (Rmf_30470); alcohol dehydrogenase, propanol-preferring: Rmf_24240.
* 5-Phosphoribosylamine <=> 5-Phospho-alpha-D-ribose 1-diphosphate. 5-Phosphoribosylamine + Diphosphate + L-Glutamate <=> L-Glutamine + 5-Phospho-alpha-D-ribose 1-diphosphate + H2O (R01072, EC 2.4.2.14). Catalysed by amidophosphoribosyltransferase: purF (Rmf_38320).
* L-Leucine <=> 4-Methyl-2-oxopentanoate. L-Leucine + 2-Oxoglutarate <=> 4-Methyl-2-oxopentanoate + L-Glutamate (R01090, EC 2.6.1.42). Catalysed by branched-chain amino acid aminotransferase: ilvK, Rmf_46750, Rmf_48560.
* Phenyllactate <=> Phenylpyruvate. Phenyllactate + NAD+ <=> Phenylpyruvate + NADH + H+ (R01370, EC 1.1.1.237). Catalysed by hydroxycarboxylate dehydrogenase B: Rmf_01580, Rmf_44780.
* Phenyllactate <=> Phenylpyruvate. Phenyllactate + NADP+ <=> Phenylpyruvate + NADPH + H+ (R01371, EC 1.1.1.237). Catalysed by hydroxycarboxylate dehydrogenase B: Rmf_01580, Rmf_44780.
* alpha-D-Glucose <=> beta-D-Glucose (R01602, EC 5.1.3.3). Catalysed by aldose 1-epimerase: Rmf_41680.
* Apo-[acyl-carrier protein] <=> Acyl-carrier protein. CoA + Apo-[acyl-carrier protein] <=> Adenosine 3',5'-bisphosphate + Acyl-carrier protein (R01625, EC 2.7.8.7). Catalysed by holo-[acyl-carrier protein] synthase: acpS (Rmf_31940).
* N-Acetylornithine <=> N-Acetyl-L-glutamate 5-semialdehyde. N-Acetylornithine + 2-Oxoglutarate <=> N-Acetyl-L-glutamate 5-semialdehyde + L-Glutamate (R02283, EC 2.6.1.11). Catalysed by acetylornithine/N-succinyldiaminopimelate aminotransferase: argD (Rmf_46110).
* (S)-3-Hydroxybutanoyl-CoA <=> Crotonoyl-CoA. (S)-3-Hydroxybutanoyl-CoA <=> Crotonoyl-CoA + H2O (R03026, EC 4.2.1.17). Catalysed by enoyl-CoA hydratase: Rmf_52660.
* (R)-3-(4-Hydroxyphenyl)lactate <=> 3-(4-Hydroxyphenyl)pyruvate. (R)-3-(4-Hydroxyphenyl)lactate + NAD+ <=> 3-(4-Hydroxyphenyl)pyruvate + NADH + H+ (R03337, EC 1.1.1.237). Catalysed by hydroxycarboxylate dehydrogenase B: Rmf_01580, Rmf_44780.
* (R)-3-(4-Hydroxyphenyl)lactate <=> 3-(4-Hydroxyphenyl)pyruvate. (R)-3-(4-Hydroxyphenyl)lactate + NADP+ <=> 3-(4-Hydroxyphenyl)pyruvate + NADPH + H+ (R03339, EC 1.1.1.237). Catalysed by hydroxycarboxylate dehydrogenase B: Rmf_01580, Rmf_44780.
* 5-Phosphoribosylamine <=> 5'-Phosphoribosylglycinamide. ATP + 5-Phosphoribosylamine + Glycine <=> ADP + Orthophosphate + 5'-Phosphoribosylglycinamide (R04144, EC 6.3.4.13). Catalysed by phosphoribosylamine---glycine ligase: purD (Rmf_02670).
* 5'-Phosphoribosylglycinamide <=> 5'-Phosphoribosyl-N-formylglycinamide. 10-Formyltetrahydrofolate + 5'-Phosphoribosylglycinamide <=> Tetrahydrofolate + 5'-Phosphoribosyl-N-formylglycinamide (R04325, EC 2.1.2.2). Catalysed by phosphoribosylglycinamide formyltransferase 1: purN (Rmf_37760).
* 5'-Phosphoribosyl-N-formylglycinamide <=> 2-(Formamido)-N1-(5'-phosphoribosyl)acetamidine. ATP + 5'-Phosphoribosyl-N-formylglycinamide + L-Glutamine + H2O <=> ADP + Orthophosphate + 2-(Formamido)-N1-(5'-phosphoribosyl)acetamidine + L-Glutamate (R04463, EC 6.3.5.3). Catalysed by phosphoribosylformylglycinamidine synthase subunit PurS: purS (Rmf_18230); phosphoribosylformylglycinamidine synthase subunit PurQ / glutaminase: purQ; phosphoribosylformylglycinamidine synthase subunit PurL: purL (Rmf_18130).
* 2-(Formamido)-N1-(5'-phosphoribosyl)acetamidine <=> Aminoimidazole ribotide. ATP + 2-(Formamido)-N1-(5'-phosphoribosyl)acetamidine <=> ADP + Orthophosphate + Aminoimidazole ribotide (R04208, EC 6.3.3.1). Catalysed by phosphoribosylformylglycinamidine cyclo-ligase: purM (Rmf_37770).
* Aminoimidazole ribotide <=> 5-Carboxyamino-1-(5-phospho-D-ribosyl)imidazole. ATP + Aminoimidazole ribotide + HCO3- <=> ADP + Orthophosphate + 5-Carboxyamino-1-(5-phospho-D-ribosyl)imidazole (R07404, EC 6.3.4.18). Catalysed by 5-(carboxyamino)imidazole ribonucleotide synthase: purK (Rmf_28040).
* 5-Carboxyamino-1-(5-phospho-D-ribosyl)imidazole <=> 1-(5-Phospho-D-ribosyl)-5-amino-4-imidazolecarboxylate (R07405, EC 5.4.99.18). Catalysed by 5-(carboxyamino)imidazole ribonucleotide mutase: purE (Rmf_28030).
* 1-(5-Phospho-D-ribosyl)-5-amino-4-imidazolecarboxylate <=> 1-(5'-Phosphoribosyl)-5-amino-4-(N-succinocarboxamide)-imidazole. ATP + 1-(5-Phospho-D-ribosyl)-5-amino-4-imidazolecarboxylate + L-Aspartate <=> ADP + Orthophosphate + 1-(5'-Phosphoribosyl)-5-amino-4-(N-succinocarboxamide)-imidazole (R04591, EC 6.3.2.6). Catalysed by phosphoribosylaminoimidazole-succinocarboxamide synthase: purC (Rmf_18240).
* 1-(5'-Phosphoribosyl)-5-amino-4-(N-succinocarboxamide)-imidazole <=> 1-(5'-Phosphoribosyl)-5-amino-4-imidazolecarboxamide. 1-(5'-Phosphoribosyl)-5-amino-4-(N-succinocarboxamide)-imidazole <=> Fumarate + 1-(5'-Phosphoribosyl)-5-amino-4-imidazolecarboxamide (R04559, EC 4.3.2.2). Catalysed by adenylosuccinate lyase: purB (Rmf_18270).
* 1-(5'-Phosphoribosyl)-5-amino-4-imidazolecarboxamide <=> 1-(5'-Phosphoribosyl)-5-formamido-4-imidazolecarboxamide. 10-Formyltetrahydrofolate + 1-(5'-Phosphoribosyl)-5-amino-4-imidazolecarboxamide <=> Tetrahydrofolate + 1-(5'-Phosphoribosyl)-5-formamido-4-imidazolecarboxamide (R04560, EC 2.1.2.3). Catalysed by phosphoribosylaminoimidazolecarboxamide formyltransferase / IMP cyclohydrolase: purH.
* (2S,3S)-3-Hydroxy-2-methylbutanoyl-CoA <=> 2-Methylbut-2-enoyl-CoA. (2S,3S)-3-Hydroxy-2-methylbutanoyl-CoA <=> 2-Methylbut-2-enoyl-CoA + H2O (R04204, EC 4.2.1.17). Catalysed by enoyl-CoA hydratase: Rmf_52660.
* 2-Octaprenyl-6-methoxy-1,4-benzoquinone <=> 2-Octaprenyl-3-methyl-6-methoxy-1,4-benzoquinone. 2-Octaprenyl-6-methoxy-1,4-benzoquinone + S-Adenosyl-L-methionine <=> 2-Octaprenyl-3-methyl-6-methoxy-1,4-benzoquinone + S-Adenosyl-L-homocysteine (R04990). Catalysed by demethylmenaquinone methyltransferase / 2-methoxy-6-polyprenyl-1,4-benzoquinol methylase: Rmf_26690, ubiE.
* 2-Octaprenyl-3-methyl-5-hydroxy-6-methoxy-1,4-benzoquinone <=> Ubiquinone-8. 2-Octaprenyl-3-methyl-5-hydroxy-6-methoxy-1,4-benzoquinone + S-Adenosyl-L-methionine <=> Ubiquinone-8 + S-Adenosyl-L-homocysteine (R05614, EC 2.1.1.64). Catalysed by 2-polyprenyl-6-hydroxyphenyl methylase / 3-demethylubiquinone-9 3-methyltransferase: ubiG.
* Protochlorophyllide <=> Divinylprotochlorophyllide. Divinylprotochlorophyllide + 2 H+ <=> Protochlorophyllide (R06271). Catalysed by divinyl protochlorophyllide a 8-vinyl-reductase: Rmf_22180.
* Chlorophyllide <=> Protochlorophyllide. Chlorophyllide + Oxidized ferredoxin + 2 ADP + 2 Orthophosphate <=> Protochlorophyllide + Reduced ferredoxin + 2 ATP + 2 H2O (R06282, EC 1.3.7.7). Catalysed by light-independent protochlorophyllide reductase subunit L: bchL (Rmf_22020); light-independent protochlorophyllide reductase subunit N: bchN (Rmf_21990); light-independent protochlorophyllide reductase subunit B: bchB (Rmf_22000).
* Chlorophyllide <=> Chlorophyll a. Chlorophyllide + Phytyl diphosphate <=> Chlorophyll a + Diphosphate (R06284, EC 2.5.1.62). Catalysed by chlorophyll/bacteriochlorophyll a synthase: bchG (Rmf_21950).
* Chlorophyllide b <=> Chlorophyll b. Chlorophyllide b + Phytyl diphosphate <=> Chlorophyll b + Diphosphate (R09067, EC 2.5.1.62). Catalysed by chlorophyll/bacteriochlorophyll a synthase: bchG.
* Chlorophyllide <=> 3-Vinylbacteriochlorophyllide a. Chlorophyllide + 2 Reduced ferredoxin + ATP + H2O + 2 H+ <=> 3-Vinylbacteriochlorophyllide a + 2 Oxidized ferredoxin + ADP + Orthophosphate (R09053, EC 1.3.7.15). Catalysed by 3,8-divinyl chlorophyllide a/chlorophyllide a reductase subunit X: Rmf_22230; 3,8-divinyl chlorophyllide a/chlorophyllide a reductase subunit Y: bchY (Rmf_22240); 3,8-divinyl chlorophyllide a/chlorophyllide a reductase subunit Z: Rmf_22250.
* 3-Vinylbacteriochlorophyllide a <=> 3-Hydroxyethylbacteriochlorophyllide a. 3-Vinylbacteriochlorophyllide a + H2O <=> 3-Hydroxyethylbacteriochlorophyllide a (R09054, EC 4.2.1.165). Catalysed by 3-vinyl bacteriochlorophyllide hydratase: Rmf_21980.
* 3-Hydroxyethylbacteriochlorophyllide a <=> Bacteriochlorophyllide a. 3-Hydroxyethylbacteriochlorophyllide a + NAD+ <=> Bacteriochlorophyllide a + NADH + H+ (R09055, EC 1.1.1.396). Catalysed by bacteriochlorophyllide a dehydrogenase: Rmf_22220.
* Bacteriochlorophyllide a <=> Geranylgeranyl bacteriochlorophyllide a. Geranylgeranyl diphosphate + Bacteriochlorophyllide a <=> Geranylgeranyl bacteriochlorophyllide a + Diphosphate (R11514, EC 2.5.1.133). Catalysed by chlorophyll/bacteriochlorophyll a synthase: bchG.
* Chlorophyllide <=> 3-Hydroxyethylchlorophyllide a. Chlorophyllide + H2O <=> 3-Hydroxyethylchlorophyllide a (R09059, EC 4.2.1.165). Catalysed by 3-vinyl bacteriochlorophyllide hydratase: Rmf_21980.
* 3-Hydroxyethylchlorophyllide a <=> 3-Hydroxyethylbacteriochlorophyllide a. 3-Hydroxyethylchlorophyllide a + 2 Reduced ferredoxin + ATP + H2O + 2 H+ <=> 3-Hydroxyethylbacteriochlorophyllide a + 2 Oxidized ferredoxin + ADP + Orthophosphate (R09060, EC 1.3.7.15). Catalysed by 3,8-divinyl chlorophyllide a/chlorophyllide a reductase subunit X: Rmf_22230; 3,8-divinyl chlorophyllide a/chlorophyllide a reductase subunit Y: bchY; 3,8-divinyl chlorophyllide a/chlorophyllide a reductase subunit Z: Rmf_22250.
* Bacteriochlorophyll a <=> Geranylgeranyl bacteriochlorophyllide a. Bacteriochlorophyll a + 3 NADP+ <=> Geranylgeranyl bacteriochlorophyllide a + 3 NADPH + 3 H+ (R11226, EC 1.3.1.111). Catalysed by geranylgeranyl diphosphate/geranylgeranyl-bacteriochlorophyllide a reductase: bchP.
* UDP-glucose <=> D-Glucose 1-phosphate. UTP + D-Glucose 1-phosphate <=> Diphosphate + UDP-glucose (R00289, EC 2.7.7.9). Catalysed by UTP--glucose-1-phosphate uridylyltransferase: Rmf_38790.
* D-Fructose <=> D-Fructose 6-phosphate. ATP + D-Fructose <=> ADP + D-Fructose 6-phosphate (R00760, EC 2.7.1.4). Catalysed by fructokinase: Rmf_48810.
* UDP-glucose <=> alpha,alpha'-Trehalose 6-phosphate. UDP-glucose + alpha-D-Glucose 6-phosphate <=> UDP + alpha,alpha'-Trehalose 6-phosphate (R02737, EC 2.4.1.15). Catalysed by trehalose 6-phosphate synthase: Rmf_33440.
* alpha,alpha'-Trehalose 6-phosphate <=> alpha,alpha-Trehalose. alpha,alpha'-Trehalose 6-phosphate + H2O <=> alpha,alpha-Trehalose + Orthophosphate (R02778, EC 3.1.3.12). Catalysed by trehalose 6-phosphate phosphatase: otsB (Rmf_33460).
* Prephytoene diphosphate <=> all-trans-Phytoene + Diphosphate (R07270, EC 2.5.1.32). Catalysed by 15-cis-phytoene synthase: Rmf_22160, Rmf_26370.
* Enzyme N6-(dihydrolipoyl)lysine + NAD+ <=> Enzyme N6-(lipoyl)lysine + NADH + H+ (R07618, EC 1.8.1.4). Catalysed by dihydrolipoyl dehydrogenase: Rmf_32170, lpdA.

Other genes on the map:
* Rmf_12930: homospermidine synthase [K00808; EC 2.5.1.44]
* Rmf_38330: pyruvate, phosphate dikinase [K01006; EC 2.7.9.1]
* plsX (Rmf_19510): phosphate acyltransferase [K03621; EC 2.3.1.274]

Modules complete in this genome:
* Valine/isoleucine biosynthesis, pyruvate => valine / 2-oxobutanoate => isoleucine (M00019)
* Cysteine biosynthesis, serine => cysteine (M00021)
* Tryptophan biosynthesis, chorismate => tryptophan (M00023)
* Histidine biosynthesis, PRPP => histidine (M00026)
* Glyoxylate cycle (M00012)
* Threonine biosynthesis, aspartate => homoserine => threonine (M00018)
* Lycopene biosynthesis, geranylgeranyl-PP => lycopene (M00097)
* Leucine biosynthesis, 2-oxoisovalerate => 2-oxoisocaproate (M00432)
* dTDP-L-Rha biosynthesis, Glc-1P => dTDP-L-Rha (M00793)
* Spirilloxanthin biosynthesis, bacteria, lycopene => spirilloxanthin (M01039)

Related pathways:
* Glycolysis / Gluconeogenesis; Citrate cycle (TCA cycle); Pentose phosphate pathway; Ascorbate and aldarate metabolism; Ubiquinone and other terpenoid-quinone biosynthesis; Arginine biosynthesis; Purine metabolism; Alanine, aspartate and glutamate metabolism; Glycine, serine and threonine metabolism; Monobactam biosynthesis; Cysteine and methionine metabolism; Valine, leucine and isoleucine degradation; Valine, leucine and isoleucine biosynthesis; Lysine biosynthesis; Penicillin and cephalosporin biosynthesis; Carbapenem biosynthesis; Histidine metabolism; Tryptophan metabolism; Phenylalanine, tyrosine and tryptophan biosynthesis; Novobiocin biosynthesis; Phenazine biosynthesis; Phosphonate and phosphinate metabolism; Cyanoamino acid metabolism; Starch and sucrose metabolism; Streptomycin biosynthesis; Polyketide sugar unit biosynthesis; Acarbose and validamycin biosynthesis; Glycerophospholipid metabolism; Glyoxylate and dicarboxylate metabolism; Butanoate metabolism; Riboflavin metabolism; Pantothenate and CoA biosynthesis; Porphyrin metabolism; Terpenoid backbone biosynthesis; Carotenoid biosynthesis; Biosynthesis of various plant secondary metabolites; Biosynthesis of vancomycin group antibiotics; Biosynthesis of type II polyketide products
